One subsystem of KBase model GCF_000179915.2, a genome-scale metabolic model of Terriglobus saanensis SP1PR4: 8 reactions and 5 genes.
The model file names no subsystems; reactions are grouped by the subsystem or pathway that their identifiers have in BiGG, VMH, KEGG or MetaCyc, so a group may be only a fragment of its pathway.

- H2O + N-acetyl-LL-2,6-diaminopimelate <=> Acetate + LL-2,6-Diaminopimelate in the cytosol. N6-Acetyl-LL-2,6-diaminoheptanedioate amidohydrolase (EC 3.5.1.47), encoded by ACIPR4_RS20450.
- LL-2,6-Diaminopimelate <=> meso-2,6-Diaminopimelate in the cytosol. LL-2,6-Diaminoheptanedioate 2-epimerase (EC 5.1.1.7), encoded by ACIPR4_RS03560.
- ATP + meso-2,6-Diaminopimelate + UDP-N-acetylmuramoyl-L-alanyl-D-glutamate => ADP + Phosphate + H+ + UDP-N-acetylmuramoyl-L-alanyl-D-gamma-glutamyl-meso-2-6-diaminopimelate in the cytosol. UDP-N-acetylmuramoyl-L-alanyl-D-glutamate:(L)-meso-2,6-diaminoheptanedioate gamma-ligase (ADP-forming) (EC 6.3.2.13), encoded by ACIPR4_RS05795.
- ATP + Ala-Ala + UDP-N-acetylmuramoyl-L-alanyl-D-gamma-glutamyl-meso-2-6-diaminopimelate => ADP + Phosphate + H+ + UDP-N-acetylmuramoyl-L-alanyl-D-glutamyl-6-carboxy-L-lysyl-D-alanyl- D-alanine in the cytosol. UDP-N-acetylmuramoyl-L-alanyl-D-glutamyl-meso-2,6-diaminoheptanedioate:D-alanyl-D-alanine ligase(ADP-forming) (EC 6.3.2.10, 6.3.2.15), no gene assigned.
- H+ + meso-2,6-Diaminopimelate => CO2 + L-Lysine in the cytosol. meso-2,6-diaminoheptanedioate carboxy-lyase (L-lysine-forming) (EC 4.1.1.20), encoded by ACIPR4_RS07555.
- L-2-Amino-6-oxopimelate => H2O + H+ + tetrahydrodipicolinate in the cytosol. rxn03012 (EC 3.5.99.-), no gene assigned.
- CoA + N-Succinyl-L-2-amino-6-oxopimelate => H2O + Succinyl-CoA + tetrahydrodipicolinate in the cytosol. Succinyl-CoA:2,3,4,5-tetrahydropyridine-2,6-dicarboxylate N-succinyltransferase (EC 2.3.1.117), encoded by ACIPR4_RS04240.
- NADPH + H+ + Dihydrodipicolinate => NADP + tetrahydrodipicolinate in the cytosol. 2,3,4,5-Tetrahydrodipicolinate:NADP+ oxidoreductase (EC 1.3.1.26), no gene assigned.

Subsystem: Lysine biosynthesis